Citric Acid Cycle in an organism or community that the file does not name
Subsystem of JX_bin_40_pep (JianfengLiu1/Biohydrogen_GEMs_iMeta), a genome-scale metabolic model of an organism or community that the file does not name. It holds 6 reactions and 4 genes.
The model file names no subsystems; reactions are grouped by the subsystem or pathway that their identifiers have in BiGG, VMH, KEGG or MetaCyc, so a group may be only a fragment of its pathway.

- 2-Oxoglutarate + CoA + NAD+ -> CO2 + NADH + Succinyl-CoA in the cytosol. 2-Oxogluterate dehydrogenase (EC 1.2.1.52, 1.2.4.2, 1.8.1.4, 2.3.1.61), encoded by JX_bin_40_GM000227.
- FADH2 + Fumarate -> FAD + Succinate in the cytosol. Succinate dehydrogenase (EC 1.3.5.1), encoded by JX_bin_40_GM000438.
- Fumarate + H2O <-> L-Malate in the cytosol. Fumarase (EC 4.2.1.2), no gene assigned.
- L-Malate + NAD+ <-> H+ + NADH + Oxaloacetate in the cytosol. Malate dehydrogenase (EC 1.1.1.299, 1.1.1.37), encoded by JX_bin_40_GM000582.
- Acetyl-CoA + H2O + Oxaloacetate -> Citrate + CoA + H+ in the cytosol. Citrate synthase (EC 2.3.3.1, 2.3.3.16, 2.3.3.3), encoded by JX_bin_40_GM000549.
- Citrate <-> Isocitrate in the cytosol. Aconitate hydratase (EC 4.2.1.3), no gene assigned.